B_producta (DriesClose/Validation-PaRMMoSaHN): thiazole component of thiamine diphosphate biosynthesis II
Organism: an organism or community that the file does not name
5 reactions and 5 genes.

- H+ + Pyruvate + Glyceraldehyde3-phosphate => CO2 + 1-deoxy-D-xylulose5-phosphate in the cytosol. 1-Deoxy-D-xylulose-5-phosphate pyruvate-lyase (carboxylating) (EC 2.2.1.7, 4.1.3.37), encoded by OCPOBL_03605.
- 1-deoxy-D-xylulose5-phosphate + C-terminal Gly-NH-CH(2)-C(O)SH residue + Iminoglycine => 2 H2O + C-terminal Gly-Gly residue + (2R,5Z)-4-methyl-5-[2-(phosphonatooxy)ethylidene]-2,5-dihydro-1,3-thiazole-2-carboxylate in the cytosol. thiazole synthase (EC 2.8.1.10), encoded by OCPOBL_17890.
- ATP + C-terminal Gly-Gly residue => PPi + Adenylated-ThiS-Proteins in the cytosol. ATP:[ThiS] adenylyltransferase (EC 2.7.7.73), no gene assigned.
- 2 Reducedferredoxin + a ThiI persulfide + Adenylated-ThiS-Proteins => AMP + 2 Oxidizedferredoxin + a [ThiI sulfur-carrier protein]-L-cysteine + C-terminal Gly-NH-CH(2)-C(O)SH residue in the cytosol. RXN-9788 (EC 2.8.1.7), encoded by OCPOBL_03725 or OCPOBL_25385 or OCPOBL_27840.
- L-Cysteine + a [ThiI sulfur-carrier protein]-L-cysteine => L-Alanine + a ThiI persulfide in the cytosol. RXN-9787 (EC 2.8.1.7), encoded by OCPOBL_03725 or OCPOBL_25385 or OCPOBL_27840.